A KEGG organism pathway
Organism: Rhodoferax sp. BAB1 (Prokaryotes > Bacteria > Betaproteobacteria > Rhodoferax)
Projected from a reference pathway through KEGG orthologs, so not all of it need apply to this organism.
Only part of this genome's gene assignments is listed here.

Reactions
* UDP-N-acetyl-alpha-D-glucosamine => UDP-N-acetyl-3-(1-carboxyvinyl)-D-glucosamine. Phosphoenolpyruvate + UDP-N-acetyl-alpha-D-glucosamine <=> UDP-N-acetyl-3-(1-carboxyvinyl)-D-glucosamine + Orthophosphate (R00660, EC 2.5.1.7). Catalysed by UDP-N-acetylglucosamine 1-carboxyvinyltransferase: murA (HTY51_13520).
* UDP-N-acetyl-3-(1-carboxyvinyl)-D-glucosamine => UDP-N-acetylmuramate. UDP-N-acetylmuramate + NAD+ <=> UDP-N-acetyl-3-(1-carboxyvinyl)-D-glucosamine + NADH + H+ (R03191, EC 1.3.1.98). Catalysed by UDP-N-acetylmuramate dehydrogenase: murB (HTY51_11900).
* UDP-N-acetylmuramoyl-L-alanine => UDP-N-acetylmuramoyl-L-alanyl-D-glutamate. ATP + UDP-N-acetylmuramoyl-L-alanine + D-Glutamate <=> ADP + Orthophosphate + UDP-N-acetylmuramoyl-L-alanyl-D-glutamate (R02783, EC 6.3.2.9). Catalysed by UDP-N-acetylmuramoylalanine--D-glutamate ligase: HTY51_14045.
* UDP-N-acetylmuramoyl-L-alanyl-gamma-D-glutamyl-L-lysine + D-Alanyl-D-alanine => UDPMurNAc(oyl-L-Ala-D-gamma-Glu-L-Lys-D-Ala-D-Ala). ATP + UDP-N-acetylmuramoyl-L-alanyl-gamma-D-glutamyl-L-lysine + D-Alanyl-D-alanine <=> ADP + Orthophosphate + UDPMurNAc(oyl-L-Ala-D-gamma-Glu-L-Lys-D-Ala-D-Ala) (R04573, EC 6.3.2.10). Catalysed by UDP-N-acetylmuramoyl-tripeptide--D-alanyl-D-alanine ligase: murF (HTY51_14055).
* UDPMurNAc(oyl-L-Ala-D-gamma-Glu-L-Lys-D-Ala-D-Ala) + di-trans,poly-cis-Undecaprenyl phosphate => MurAc(oyl-L-Ala-D-gamma-Glu-L-Lys-D-Ala-D-Ala)-diphospho-undecaprenol. UDPMurNAc(oyl-L-Ala-D-gamma-Glu-L-Lys-D-Ala-D-Ala) + di-trans,poly-cis-Undecaprenyl phosphate <=> UMP + MurAc(oyl-L-Ala-D-gamma-Glu-L-Lys-D-Ala-D-Ala)-diphospho-undecaprenol (R05629, EC 2.7.8.13). Catalysed by phospho-N-acetylmuramoyl-pentapeptide-transferase: HTY51_14050.
* MurAc(oyl-L-Ala-D-gamma-Glu-L-Lys-D-Ala-D-Ala)-diphospho-undecaprenol => Undecaprenyl-diphospho-N-acetylmuramoyl-(N-acetylglucosamine)-L-alanyl-gamma-D-glutamyl-L-lysyl-D-alanyl-D-alanine. MurAc(oyl-L-Ala-D-gamma-Glu-L-Lys-D-Ala-D-Ala)-diphospho-undecaprenol + UDP-N-acetyl-alpha-D-glucosamine <=> Undecaprenyl-diphospho-N-acetylmuramoyl-(N-acetylglucosamine)-L-alanyl-gamma-D-glutamyl-L-lysyl-D-alanyl-D-alanine + UDP (R05662, EC 2.4.1.227). Catalysed by UDP-N-acetylglucosamine--N-acetylmuramyl-(pentapeptide) pyrophosphoryl-undecaprenol N-acetylglucosamine transferase: murG (HTY51_14035).
* UDP-N-acetylmuramoyl-L-alanyl-gamma-D-glutamyl-meso-2,6-diaminopimelate + D-Alanyl-D-alanine => UDP-N-acetylmuramoyl-L-alanyl-D-glutamyl-6-carboxy-L-lysyl-D-alanyl-D-alanine. ATP + UDP-N-acetylmuramoyl-L-alanyl-gamma-D-glutamyl-meso-2,6-diaminopimelate + D-Alanyl-D-alanine <=> ADP + Orthophosphate + UDP-N-acetylmuramoyl-L-alanyl-D-glutamyl-6-carboxy-L-lysyl-D-alanyl-D-alanine (R04617, EC 6.3.2.10). Catalysed by UDP-N-acetylmuramoyl-tripeptide--D-alanyl-D-alanine ligase: murF.
* UDP-N-acetylmuramoyl-L-alanyl-D-glutamyl-6-carboxy-L-lysyl-D-alanyl-D-alanine + di-trans,poly-cis-Undecaprenyl phosphate => Undecaprenyl-diphospho-N-acetylmuramoyl-L-alanyl-D-glutamyl-meso-2,6-diaminopimeloyl-D-alanyl-D-alanine. UDP-N-acetylmuramoyl-L-alanyl-D-glutamyl-6-carboxy-L-lysyl-D-alanyl-D-alanine + di-trans,poly-cis-Undecaprenyl phosphate <=> UMP + Undecaprenyl-diphospho-N-acetylmuramoyl-L-alanyl-D-glutamyl-meso-2,6-diaminopimeloyl-D-alanyl-D-alanine (R05630, EC 2.7.8.13). Catalysed by phospho-N-acetylmuramoyl-pentapeptide-transferase: HTY51_14050.
* Undecaprenyl-diphospho-N-acetylmuramoyl-L-alanyl-D-glutamyl-meso-2,6-diaminopimeloyl-D-alanyl-D-alanine => Undecaprenyl-diphospho-N-acetylmuramoyl-(N-acetylglucosamine)-L-alanyl-D-glutamyl-meso-2,6-diaminopimeloyl-D-alanyl-D-alanine. Undecaprenyl-diphospho-N-acetylmuramoyl-L-alanyl-D-glutamyl-meso-2,6-diaminopimeloyl-D-alanyl-D-alanine + UDP-N-acetyl-alpha-D-glucosamine <=> Undecaprenyl-diphospho-N-acetylmuramoyl-(N-acetylglucosamine)-L-alanyl-D-glutamyl-meso-2,6-diaminopimeloyl-D-alanyl-D-alanine + UDP (R05032, EC 2.4.1.227). Catalysed by UDP-N-acetylglucosamine--N-acetylmuramyl-(pentapeptide) pyrophosphoryl-undecaprenol N-acetylglucosamine transferase: murG.
* UDP-N-acetyl-3-(1-carboxyvinyl)-D-glucosamine => UDP-N-acetylmuramate. UDP-N-acetylmuramate + NADP+ <=> UDP-N-acetyl-3-(1-carboxyvinyl)-D-glucosamine + NADPH + H+ (R03192, EC 1.3.1.98). Catalysed by UDP-N-acetylmuramate dehydrogenase: murB.
* trans,trans-Farnesyl diphosphate => di-trans,poly-cis-Undecaprenyl diphosphate. trans,trans-Farnesyl diphosphate + 8 Isopentenyl diphosphate <=> di-trans,poly-cis-Undecaprenyl diphosphate + 8 Diphosphate (R06447, EC 2.5.1.31). Catalysed by undecaprenyl diphosphate synthase: uppS (HTY51_05725).

Other genes on the map
* ftsW (HTY51_14040): peptidoglycan glycosyltransferase [K03588; EC 2.4.99.28]
* mtgA (HTY51_13965): peptidoglycan glycosyltransferase [K03814; EC 2.4.99.28]
* mrdA (HTY51_15755): penicillin-binding protein 2 [K05515; EC 3.4.16.4]
* rodA (HTY51_13935): peptidoglycan glycosyltransferase [K05837; EC 2.4.99.28]
* dacB (HTY51_17225): serine-type D-Ala-D-Ala carboxypeptidase/endopeptidase (penicillin-binding protein 4) [K07259; EC 3.4.16.4, 3.4.21.-]

This pathway is Peptidoglycan biosynthesis - Rhodoferax sp. BAB1.
KEGG pathway rhob00550
Class: Metabolism > Glycan biosynthesis and metabolism
